One subsystem of minNW_allOutput (diCenzo-GC/Tn-Core), a genome-scale metabolic model of an organism or community that the file does not name: 3 reactions and 2 genes.
The model file names no subsystems; reactions are grouped by the subsystem or pathway that their identifiers have in BiGG, VMH, KEGG or MetaCyc, so a group may be only a fragment of its pathway.

1. L-Leucine:2-oxoglutarate aminotransferase, EC 2.6.1.42, 2.6.1.6, 2.6.1.67
   2-Oxoglutarate + L-Leucine <=> L-Glutamate + 4MOP  (cytosol)
   Genes: smc00042 or smc02896
   Note: PROTEIN_ASSOCIATION:(ilvE2 or ilvE1);KEGG_RID:R01090;PROTEIN_CLASS:2.6.1.6

2. L-Isoleucine:2-oxoglutarate aminotransferase, EC 2.6.1.42
   2-Oxoglutarate + L-Isoleucine <=> L-Glutamate + 3MOP  (cytosol)
   Genes: smc00042 or smc02896
   Note: PROTEIN_ASSOCIATION:(ilvE2 or ilvE1);KEGG_RID:R02199;PROTEIN_CLASS:2.6.1.42

3. L-Valine:2-oxoglutarate aminotransferase, EC 2.6.1.42, 2.6.1.6
   L-Valine + 2-Oxoglutarate <=> 3-Methyl-2-oxobutanoate + L-Glutamate  (cytosol)
   Genes: smc00042 or smc02896
   Note: PROTEIN_ASSOCIATION:(ilvE2 or ilvE1);KEGG_RID:R01214;PROTEIN_CLASS:2.6.1.6

Genes: smc00042, smc02896

Subsystem: Valine, leucine and isoleucine degradation